glycerophosphodiester degradation in Stanieria cyanosphaera
Subsystem of Stanieria-Cyanosphaera (paromita98/RECONSTRUCTION-OF-GENOME-SCALE-METABOLIC-MODEL), a genome-scale metabolic model of Stanieria cyanosphaera. It holds 12 reactions.

- H2O + Glycerophosphocholine => H+ + Glycerol-3-phosphate + Choline in the cytosol. sn-Glycero-3-phosphocholine glycerophosphohydrolase (EC 3.1.4.46), no gene assigned.
- Glycerol-3-phosphate + Menaquinone 7 => Glycerone-phosphate + mql7 in the cytosol. glycerol-3-phosphate dehydrogenase (menaquinone 7) (EC 1.1.5.3), no gene assigned.
- Glycerol-3-phosphate + Ubiquinone-8 => Glycerone-phosphate + Ubiquinol-8 in the cytosol. sn-glycerol 3-phosphate:ubiquinone-8 oxidoreductase (EC 1.1.5.3), no gene assigned.
- Glycerol-3-phosphate + Menaquinone 8 => Glycerone-phosphate + Menaquinol 8 in the cytosol. glycerol-3-phosphate dehydrogenase (menaquinone-8) (EC 1.1.5.3), no gene assigned.
- Glycerol-3-phosphate + 2-Demethylmenaquinone 8 => Glycerone-phosphate + 2-Demethylmenaquinol 8 in the cytosol. anaerobic glycerol-3-phosphate dehydrogenase (EC 1.1.5.3), no gene assigned.
- Glycerol-3-phosphate + methylmenaquinone 7 => Glycerone-phosphate + methymenaquinol 7 in the cytosol. glycerol-3-phosphate dehydrogenase (methylmenaquinone 7) (EC 1.1.5.3), no gene assigned.
- Glycerol-3-phosphate + Q => Glycerone-phosphate + QH2 in the cytosol. sn-glycerol 3-phosphate:ubiquinone oxidoreductase (EC 1.1.5.3), no gene assigned.
- Glycerol-3-phosphate + Chinone => Glycerone-phosphate + Quinol in the cytosol. sn-glycerol 3-phosphate:quinone oxidoreductase (EC 1.1.5.3), no gene assigned.
- H2O + sn-glycero-3-Phospho-1-inositol => H+ + Glycerol-3-phosphate + L-Inositol in the cytosol. 1-(sn-glycero-3-phospho)-1D-myo-inositol glycerophosphohydrolase (EC 3.1.4.46), no gene assigned.
- H2O + Glycerophosphoethanolamine => H+ + Glycerol-3-phosphate + Aminoethanol in the cytosol. sn-Glycero-3-phosphoethanolamine glycerophosphohydrolase (EC 3.1.4.46), no gene assigned.
- H2O + Glycerophosphoserine => H+ + L-Serine + Glycerol-3-phosphate in the cytosol. Glycerophosphodiester phosphodiesterase (Glycerophosphoserine) (EC 3.1.4.46), no gene assigned.
- H2O + Glycerophosphoglycerol => H+ + Glycerol-3-phosphate + Glycerol in the cytosol. Glycerophosphodiester phosphodiesterase (Glycerophosphoglycerol) (EC 3.1.4.46), no gene assigned.